EMBL GEMs Tessaracoccus massiliensis SIT6: Fatty acid activation
Organism: Tessaracoccus massiliensis SIT6
3 reactions and 2 genes.
The model file names no subsystems; reactions are grouped by the subsystem or pathway that their identifiers have in BiGG, VMH, KEGG or MetaCyc, so a group may be only a fragment of its pathway.

reaction | equation | compartment | EC | gene rule | PMID
FACOAL160: Fatty acid  CoA ligase  hexadecanoate | ATP + CoA + Hexadecanoate (n-C16:0) => AMP + Palmitoyl-CoA (n-C16:0CoA) + Diphosphate | cytosol | 6.2.1.3 | WP_040281731.1 or WP_040284136.1 | -
FACOAL161: Fatty acid  CoA ligase  hexadecenoate | ATP + CoA + Hexadecenoate (n-C16:1) => AMP + Hexadecenoyl-CoA (n-C16:1CoA) + Diphosphate | cytosol | - | WP_040284136.1 | -
FACOAL181: Fatty acid  CoA ligase  octadecenoate | ATP + CoA + Octadecenoate (n-C18:1) => AMP + Octadecenoyl-CoA (n-C18:1CoA) + Diphosphate | cytosol | - | WP_040284136.1 | -